S10_minglc_871_04-11-2021 (andreas-wagner-uzh/community-assembly-2022): Histidine metabolism
Organism: an organism or community that the file does not name
4 reactions.
The model file names no subsystems; reactions are grouped by the subsystem or pathway that their identifiers have in BiGG, VMH, KEGG or MetaCyc, so a group may be only a fragment of its pathway.

- H2O + Anserine => ala-B + 1-Methylhistidine in the cytosol. beta-Alanyl-N(pai)-methyl-L-histidine hydrolase, no gene assigned.
- H2O + Hydantoin-propionate => N-Carbamyl-L-glutamate in the cytosol. rxn03329, no gene assigned.
- L-Glutamate + 5-Formiminotetrahydrofolate <=> Tetrahydrofolate + N-Formimino-L-glutamate in the cytosol. 5-Formiminotetrahydrofolate:L-glutamate N-formiminotransferase, no gene assigned.
- Imidazole pyruvate => CO2 + Imidazole acetaldehyde in the cytosol. rxn03328, no gene assigned.